Transporters pathway in an organism or community that the file does not name (part 1 of 5)
Subsystem of model_Cparapsilosis_Clean (Jeong-Ih-Shin/polymicrobial-otitis-gem), a genome-scale metabolic model of an organism or community that the file does not name. It holds 536 reactions and 294 genes.

1. 1.0 Adenosine (extr) => 1.0 Adenosine (cyto)
   C00212_Adenosine [extracellular] => C00212_Adenosine [cytoplasmic]
   Genes: CPAR2_107960 or CPAR2_402410

2. 1.0 Phosphatidylethanolamine (cyto) <=> 1.0 Phosphatidylethanolamine (extr)
   C00350_Phosphatidylethanolamine [cytoplasmic] <=> C00350_Phosphatidylethanolamine [extracellular]
   Genes: CPAR2_104620 or CPAR2_209630 or CPAR2_105400 or CPAR2_808970 or CPAR2_601150 or CPAR2_202050

3. 1.0 Phosphatidylethanolamine (cyto) <=> 1.0 Phosphatidylethanolamine (extr)
   C00350_Phosphatidylethanolamine [cytoplasmic] <=> C00350_Phosphatidylethanolamine [extracellular]
   Genes: CPAR2_104620 or CPAR2_209630 or CPAR2_105400 or CPAR2_808970 or CPAR2_601150 or CPAR2_202050

4. 1.0 Phosphatidylethanolamine (cyto) <=> 1.0 Phosphatidylethanolamine (extr)
   C00350_Phosphatidylethanolamine [cytoplasmic] <=> C00350_Phosphatidylethanolamine [extracellular]
   Genes: CPAR2_104620 or CPAR2_209630 or CPAR2_105400 or CPAR2_808970 or CPAR2_601150 or CPAR2_202050

5. 1.0 Phosphatidylethanolamine (cyto) <=> 1.0 Phosphatidylethanolamine (extr)
   C00350_Phosphatidylethanolamine [cytoplasmic] <=> C00350_Phosphatidylethanolamine [extracellular]
   Genes: CPAR2_104620 or CPAR2_209630 or CPAR2_105400 or CPAR2_808970 or CPAR2_601150 or CPAR2_202050

6. 1.0 Phosphatidylethanolamine (cyto) <=> 1.0 Phosphatidylethanolamine (extr)
   C00350_Phosphatidylethanolamine [cytoplasmic] <=> C00350_Phosphatidylethanolamine [extracellular]
   Genes: CPAR2_104620 or CPAR2_209630 or CPAR2_105400 or CPAR2_808970 or CPAR2_601150 or CPAR2_202050

7. (9Z,12Z,15Z)-Octadecatrienoyl-CoA (Cyto) <=> (9Z,12Z,15Z)-Octadecatrienoyl-CoA (Pero)
   C16162_(9Z,12Z,15Z)-Octadecatrienoyl-CoA [peroxisome] <=> C16162_(9Z,12Z,15Z)-Octadecatrienoyl-CoA [cytoplasmic]

8. 1.0 2-Acetyl-1-alkyl-sn-glycero-3-phosphocholine (cyto) <=> 1.0 2-Acetyl-1-alkyl-sn-glycero-3-phosphocholine (extr)
   C04598_2-Acetyl-1-alkyl-sn-glycero-3-phosphocholine [cytoplasmic] <=> C04598_2-Acetyl-1-alkyl-sn-glycero-3-phosphocholine [extracellular]
   Genes: CPAR2_104620 or CPAR2_209630 or CPAR2_105400 or CPAR2_808970 or CPAR2_601150 or CPAR2_202050

9. 1.0 N-Acetyl-D-glucosaminylphosphatidylinositol (cyto) <=> 1.0 N-Acetyl-D-glucosaminylphosphatidylinositol (extr)
   C01288_N-Acetyl-D-glucosaminylphosphatidylinositol [cytoplasmic] <=> C01288_N-Acetyl-D-glucosaminylphosphatidylinositol [extracellular]
   Genes: CPAR2_104620 or CPAR2_209630 or CPAR2_105400 or CPAR2_808970 or CPAR2_601150 or CPAR2_202050

10. 1.0 1,2-Diacyl-sn-glycerol (cyto) <=> 1.0 1,2-Diacyl-sn-glycerol (extr)
   C00641_1,2-Diacyl-sn-glycerol [cytoplasmic] <=> C00641_1,2-Diacyl-sn-glycerol [extracellular]
   Genes: CPAR2_209630 or CPAR2_105400 or CPAR2_808970

11. 1.0 1-Acyl-sn-glycerol 3-phosphate (cyto) <=> 1.0 1-Acyl-sn-glycerol 3-phosphate (extr)
   C00681_1-Acyl-sn-glycerol 3-phosphate [cytoplasmic] <=> C00681_1-Acyl-sn-glycerol 3-phosphate [extracellular]
   Genes: CPAR2_104620 or CPAR2_209630 or CPAR2_105400 or CPAR2_808970 or CPAR2_601150 or CPAR2_300920 or CPAR2_202050 or CPAR2_207800

12. 1.0 1-Acyl-sn-glycero-3-phosphoethanolamine (cyto) <=> 1.0 1-Acyl-sn-glycero-3-phosphoethanolamine (extr)
   C04438_1-Acyl-sn-glycero-3-phosphoethanolamine [cytoplasmic] <=> C04438_1-Acyl-sn-glycero-3-phosphoethanolamine [extracellular]
   Genes: CPAR2_104620 or CPAR2_209630 or CPAR2_105400 or CPAR2_808970 or CPAR2_601150 or CPAR2_202050

13. 1.0 1-Phosphatidyl-1D-myo-inositol 5-phosphate (cyto) <=> 1.0 1-Phosphatidyl-1D-myo-inositol 5-phosphate (extr)
   C11557_1-Phosphatidyl-1D-myo-inositol 5-phosphate [cytoplasmic] <=> C11557_1-Phosphatidyl-1D-myo-inositol 5-phosphate [extracellular]
   Genes: CPAR2_104620 or CPAR2_209630 or CPAR2_105400 or CPAR2_808970 or CPAR2_601150 or CPAR2_202050

14. 1.0 Phosphatidyl-N-methylethanolamine (cyto) <=> 1.0 Phosphatidyl-N-methylethanolamine (extr)
   C01241_Phosphatidyl-N-methylethanolamine [cytoplasmic] <=> C01241_Phosphatidyl-N-methylethanolamine [extracellular]
   Genes: CPAR2_104620 or CPAR2_209630 or CPAR2_105400 or CPAR2_808970 or CPAR2_601150 or CPAR2_202050

15. 1.0 Thiamin monophosphate (cyto) + 1.0 dTDP-4-oxo-6-deoxy-D-glucose (extr) <=> 1.0 Thiamin monophosphate (extr) + 1.0 dTDP-4-oxo-6-deoxy-D-glucose (cyto)
   C01081_Thiamin monophosphate [cytoplasmic] + C11907_dTDP-4-oxo-6-deoxy-D-glucose [extracellular] <=> C01081_Thiamin monophosphate [extracellular] + C11907_dTDP-4-oxo-6-deoxy-D-glucose [cytoplasmic]
   Genes: CPAR2_103870 or CPAR2_103870

16. 1.0 Thiamin monophosphate (cyto) + 1.0 dCTP (extr) <=> 1.0 Thiamin monophosphate (extr) + 1.0 dCTP (cyto)
   C00458_dCTP [extracellular] + C01081_Thiamin monophosphate [cytoplasmic] <=> C00458_dCTP [cytoplasmic] + C01081_Thiamin monophosphate [extracellular]
   Genes: CPAR2_103870 or CPAR2_103870

17. 1.0 Thiamin monophosphate (cyto) + 1.0 Cytosine (extr) <=> 1.0 Thiamin monophosphate (extr) + 1.0 Cytosine (cyto)
   C00380_Cytosine [extracellular] + C01081_Thiamin monophosphate [cytoplasmic] <=> C00380_Cytosine [cytoplasmic] + C01081_Thiamin monophosphate [extracellular]
   Genes: CPAR2_103870 or CPAR2_103870

18. 1.0 Thiamin monophosphate (cyto) + 1.0 Uracil (extr) <=> 1.0 Thiamin monophosphate (extr) + 1.0 Uracil (cyto)
   C00106_Uracil [extracellular] + C01081_Thiamin monophosphate [cytoplasmic] <=> C00106_Uracil [cytoplasmic] + C01081_Thiamin monophosphate [extracellular]
   Genes: CPAR2_103870 or CPAR2_103870

19. 1.0 Thiamin monophosphate (cyto) + 1.0 CMP (extr) <=> 1.0 Thiamin monophosphate (extr) + 1.0 CMP (cyto)
   C01081_Thiamin monophosphate [cytoplasmic] + C00055_CMP [extracellular] <=> C01081_Thiamin monophosphate [extracellular] + C00055_CMP [cytoplasmic]
   Genes: CPAR2_103870 or CPAR2_103870

20. 1.0 CMP (extr) <=> 1.0 CMP (cyto)
   C00055_CMP [extracellular] <=> C00055_CMP [cytoplasmic]
   Genes: CPAR2_206400 or CPAR2_212290 or CPAR2_212290 or CPAR2_403760 or CPAR2_107390 or CPAR2_107390 or CPAR2_304300 or CPAR2_208280 or CPAR2_800490 or CPAR2_602530 or CPAR2_210000 or CPAR2_210000 or CPAR2_205060 or CPAR2_205060 or CPAR2_404940 or CPAR2_207840 or CPAR2_106230 or CPAR2_402480 or CPAR2_302670 or CPAR2_808650 or CPAR2_105250 or CPAR2_202820 or CPAR2_213910 or CPAR2_404810 or CPAR2_404650 or CPAR2_807550 or CPAR2_104230 or CPAR2_104230 or CPAR2_103230 or CPAR2_603680 or CPAR2_213310 or CPAR2_702740 or CPAR2_801000 or CPAR2_206710 or CPAR2_107420 or CPAR2_803730 or CPAR2_403790 or CPAR2_802670

21. 1.0 Thiamin monophosphate (cyto) + 1.0 UMP (extr) <=> 1.0 Thiamin monophosphate (extr) + 1.0 UMP (cyto)
   C01081_Thiamin monophosphate [cytoplasmic] + C00105_UMP [extracellular] <=> C01081_Thiamin monophosphate [extracellular] + C00105_UMP [cytoplasmic]
   Genes: CPAR2_103870 or CPAR2_103870

22. 1.0 UMP (extr) <=> 1.0 UMP (cyto)
   C00105_UMP [extracellular] <=> C00105_UMP [cytoplasmic]
   Genes: CPAR2_206400 or CPAR2_212290 or CPAR2_212290 or CPAR2_403760 or CPAR2_107390 or CPAR2_107390 or CPAR2_304300 or CPAR2_208280 or CPAR2_800490 or CPAR2_602530 or CPAR2_210000 or CPAR2_210000 or CPAR2_205060 or CPAR2_205060 or CPAR2_404940 or CPAR2_207840 or CPAR2_106230 or CPAR2_402480 or CPAR2_302670 or CPAR2_808650 or CPAR2_105250 or CPAR2_202820 or CPAR2_213910 or CPAR2_404810 or CPAR2_404650 or CPAR2_807550 or CPAR2_104230 or CPAR2_104230 or CPAR2_103230 or CPAR2_603680 or CPAR2_213310 or CPAR2_702740 or CPAR2_801000 or CPAR2_206710 or CPAR2_107420 or CPAR2_803730 or CPAR2_403790 or CPAR2_802670

23. 1.0 Thiamin monophosphate (cyto) + 1.0 dUMP (extr) <=> 1.0 Thiamin monophosphate (extr) + 1.0 dUMP (cyto)
   C01081_Thiamin monophosphate [cytoplasmic] + C00365_dUMP [extracellular] <=> C00365_dUMP [cytoplasmic] + C01081_Thiamin monophosphate [extracellular]
   Genes: CPAR2_103870 or CPAR2_103870

24. 1.0 dTDP-galactose (extr) + 1.0 Thiamin monophosphate (cyto) <=> 1.0 Thiamin monophosphate (extr) + 1.0 dTDP-galactose (cyto)
   C01081_Thiamin monophosphate [cytoplasmic] + C02097_dTDP-galactose [extracellular] <=> C01081_Thiamin monophosphate [extracellular] + C02097_dTDP-galactose [cytoplasmic]
   Genes: CPAR2_103870 or CPAR2_103870

25. 1.0 Thiamin monophosphate (cyto) + 1.0 5-FU (extr) <=> 1.0 Thiamin monophosphate (extr) + 1.0 5-FU (cyto)
   C07649_5-FU [extracellular] + C01081_Thiamin monophosphate [cytoplasmic] <=> C07649_5-FU [cytoplasmic] + C01081_Thiamin monophosphate [extracellular]
   Genes: CPAR2_103870 or CPAR2_103870

26. 1.0 2'-Deoxy-5-hydroxymethylcytidine-5'-diphosphate (extr) + 1.0 Thiamin monophosphate (cyto) <=> 1.0 Thiamin monophosphate (extr) + 1.0 2'-Deoxy-5-hydroxymethylcytidine-5'-diphosphate (cyto)
   C11038_2'-Deoxy-5-hydroxymethylcytidine-5'-diphosphate [extracellular] + C01081_Thiamin monophosphate [cytoplasmic] <=> C01081_Thiamin monophosphate [extracellular] + C11038_2'-Deoxy-5-hydroxymethylcytidine-5'-diphosphate [cytoplasmic]
   Genes: CPAR2_103870 or CPAR2_103870

27. 1.0 Thiamin monophosphate (cyto) + 1.0 dTDP (extr) <=> 1.0 Thiamin monophosphate (extr) + 1.0 dTDP (cyto)
   C00363_dTDP [extracellular] + C01081_Thiamin monophosphate [cytoplasmic] <=> C01081_Thiamin monophosphate [extracellular] + C00363_dTDP [cytoplasmic]
   Genes: CPAR2_103870 or CPAR2_103870

28. 1.0 Thiamin monophosphate (cyto) + 1.0 dTDP-2,6-dideoxy-D-glycero-hex-2-enos-4-ulose (extr) <=> 1.0 Thiamin monophosphate (extr) + 1.0 dTDP-2,6-dideoxy-D-glycero-hex-2-enos-4-ulose (cyto)
   C11930_dTDP-2,6-dideoxy-D-glycero-hex-2-enos-4-ulose [extracellular] + C01081_Thiamin monophosphate [cytoplasmic] <=> C11930_dTDP-2,6-dideoxy-D-glycero-hex-2-enos-4-ulose [cytoplasmic] + C01081_Thiamin monophosphate [extracellular]
   Genes: CPAR2_103870 or CPAR2_103870

29. 1.0 Thiamin monophosphate (cyto) + 1.0 UTP (extr) <=> 1.0 Thiamin monophosphate (extr) + 1.0 UTP (cyto)
   C01081_Thiamin monophosphate [cytoplasmic] + C00075_UTP [extracellular] <=> C00075_UTP [cytoplasmic] + C01081_Thiamin monophosphate [extracellular]
   Genes: CPAR2_103870 or CPAR2_103870

30. 1.0 UTP (extr) <=> 1.0 UTP (cyto)
   C00075_UTP [extracellular] <=> C00075_UTP [cytoplasmic]
   Genes: CPAR2_206400 or CPAR2_212290 or CPAR2_212290 or CPAR2_403760 or CPAR2_107390 or CPAR2_107390 or CPAR2_304300 or CPAR2_208280 or CPAR2_800490 or CPAR2_602530 or CPAR2_210000 or CPAR2_210000 or CPAR2_205060 or CPAR2_205060 or CPAR2_404940 or CPAR2_207840 or CPAR2_106230 or CPAR2_402480 or CPAR2_302670 or CPAR2_808650 or CPAR2_105250 or CPAR2_202820 or CPAR2_213910 or CPAR2_404810 or CPAR2_404650 or CPAR2_807550 or CPAR2_104230 or CPAR2_104230 or CPAR2_103230 or CPAR2_603680 or CPAR2_213310 or CPAR2_702740 or CPAR2_801000 or CPAR2_206710 or CPAR2_107420 or CPAR2_803730 or CPAR2_403790 or CPAR2_802670

31. 1.0 Thiamin monophosphate (cyto) + 1.0 dTTP (extr) <=> 1.0 Thiamin monophosphate (extr) + 1.0 dTTP (cyto)
   C00459_dTTP [extracellular] + C01081_Thiamin monophosphate [cytoplasmic] <=> C00459_dTTP [cytoplasmic] + C01081_Thiamin monophosphate [extracellular]
   Genes: CPAR2_103870 or CPAR2_103870

32. 1.0 Thiamin monophosphate (cyto) + 1.0 Deoxycytidine (extr) <=> 1.0 Thiamin monophosphate (extr) + 1.0 Deoxycytidine (cyto)
   C01081_Thiamin monophosphate [cytoplasmic] + C00881_Deoxycytidine [extracellular] <=> C01081_Thiamin monophosphate [extracellular] + C00881_Deoxycytidine [cytoplasmic]
   Genes: CPAR2_103870 or CPAR2_103870

33. 1.0 Thiamin monophosphate (cyto) + 1.0 Orotate (extr) <=> 1.0 Thiamin monophosphate (extr) + 1.0 Orotate (cyto)
   C00295_Orotate [extracellular] + C01081_Thiamin monophosphate [cytoplasmic] <=> C00295_Orotate [cytoplasmic] + C01081_Thiamin monophosphate [extracellular]
   Genes: CPAR2_103870 or CPAR2_103870

34. 1.0 Thiamin monophosphate (cyto) + 1.0 Cytidine (extr) <=> 1.0 Thiamin monophosphate (extr) + 1.0 Cytidine (cyto)
   C00475_Cytidine [extracellular] + C01081_Thiamin monophosphate [cytoplasmic] <=> C00475_Cytidine [cytoplasmic] + C01081_Thiamin monophosphate [extracellular]
   Genes: CPAR2_103870 or CPAR2_103870

35. 1.0 Thiamin monophosphate (cyto) + 1.0 UDP (extr) <=> 1.0 Thiamin monophosphate (extr) + 1.0 UDP (cyto)
   C01081_Thiamin monophosphate [cytoplasmic] + C00015_UDP [extracellular] <=> C01081_Thiamin monophosphate [extracellular] + C00015_UDP [cytoplasmic]
   Genes: CPAR2_103870 or CPAR2_103870

36. 1.0 UDP (extr) <=> 1.0 UDP (cyto)
   C00015_UDP [extracellular] <=> C00015_UDP [cytoplasmic]
   Genes: CPAR2_206400 or CPAR2_212290 or CPAR2_212290 or CPAR2_403760 or CPAR2_107390 or CPAR2_107390 or CPAR2_304300 or CPAR2_208280 or CPAR2_800490 or CPAR2_602530 or CPAR2_210000 or CPAR2_210000 or CPAR2_205060 or CPAR2_205060 or CPAR2_404940 or CPAR2_207840 or CPAR2_106230 or CPAR2_402480 or CPAR2_302670 or CPAR2_808650 or CPAR2_105250 or CPAR2_202820 or CPAR2_213910 or CPAR2_404810 or CPAR2_404650 or CPAR2_807550 or CPAR2_104230 or CPAR2_104230 or CPAR2_103230 or CPAR2_603680 or CPAR2_213310 or CPAR2_702740 or CPAR2_801000 or CPAR2_206710 or CPAR2_107420 or CPAR2_803730 or CPAR2_403790 or CPAR2_802670

37. 1.0 Thiamin monophosphate (cyto) + 1.0 UDP-N-acetyl-alpha-D-glucosamine (extr) <=> 1.0 Thiamin monophosphate (extr) + 1.0 UDP-N-acetyl-alpha-D-glucosamine (cyto)
   C01081_Thiamin monophosphate [cytoplasmic] + C00043_UDP-N-acetyl-alpha-D-glucosamine [extracellular] <=> C00043_UDP-N-acetyl-alpha-D-glucosamine [cytoplasmic] + C01081_Thiamin monophosphate [extracellular]
   Genes: CPAR2_103870 or CPAR2_103870

38. 1.0 Deoxyuridine (extr) + 1.0 Thiamin monophosphate (cyto) <=> 1.0 Thiamin monophosphate (extr) + 1.0 Deoxyuridine (cyto)
   C01081_Thiamin monophosphate [cytoplasmic] + C00526_Deoxyuridine [extracellular] <=> C01081_Thiamin monophosphate [extracellular] + C00526_Deoxyuridine [cytoplasmic]
   Genes: CPAR2_103870 or CPAR2_103870

39. 1.0 Thiamin monophosphate (cyto) + 1.0 CTP (extr) <=> 1.0 Thiamin monophosphate (extr) + 1.0 CTP (cyto)
   C01081_Thiamin monophosphate [cytoplasmic] + C00063_CTP [extracellular] <=> C01081_Thiamin monophosphate [extracellular] + C00063_CTP [cytoplasmic]
   Genes: CPAR2_103870 or CPAR2_103870

40. 1.0 CTP (extr) <=> 1.0 CTP (cyto)
   C00063_CTP [extracellular] <=> C00063_CTP [cytoplasmic]
   Genes: CPAR2_206400 or CPAR2_212290 or CPAR2_212290 or CPAR2_403760 or CPAR2_107390 or CPAR2_107390 or CPAR2_304300 or CPAR2_208280 or CPAR2_800490 or CPAR2_602530 or CPAR2_210000 or CPAR2_210000 or CPAR2_205060 or CPAR2_205060 or CPAR2_404940 or CPAR2_207840 or CPAR2_106230 or CPAR2_402480 or CPAR2_302670 or CPAR2_808650 or CPAR2_105250 or CPAR2_202820 or CPAR2_213910 or CPAR2_404810 or CPAR2_404650 or CPAR2_807550 or CPAR2_104230 or CPAR2_104230 or CPAR2_103230 or CPAR2_603680 or CPAR2_213310 or CPAR2_702740 or CPAR2_801000 or CPAR2_206710 or CPAR2_107420 or CPAR2_803730 or CPAR2_403790 or CPAR2_802670

41. 1.0 Thiamin monophosphate (cyto) + 1.0 CDP (extr) <=> 1.0 Thiamin monophosphate (extr) + 1.0 CDP (cyto)
   C00112_CDP [extracellular] + C01081_Thiamin monophosphate [cytoplasmic] <=> C00112_CDP [cytoplasmic] + C01081_Thiamin monophosphate [extracellular]
   Genes: CPAR2_103870 or CPAR2_103870

42. 1.0 CDP (extr) <=> 1.0 CDP (cyto)
   C00112_CDP [extracellular] <=> C00112_CDP [cytoplasmic]
   Genes: CPAR2_206400 or CPAR2_212290 or CPAR2_212290 or CPAR2_403760 or CPAR2_107390 or CPAR2_107390 or CPAR2_304300 or CPAR2_208280 or CPAR2_800490 or CPAR2_602530 or CPAR2_210000 or CPAR2_210000 or CPAR2_205060 or CPAR2_205060 or CPAR2_404940 or CPAR2_207840 or CPAR2_106230 or CPAR2_402480 or CPAR2_302670 or CPAR2_808650 or CPAR2_105250 or CPAR2_202820 or CPAR2_213910 or CPAR2_404810 or CPAR2_404650 or CPAR2_807550 or CPAR2_104230 or CPAR2_104230 or CPAR2_103230 or CPAR2_603680 or CPAR2_213310 or CPAR2_702740 or CPAR2_801000 or CPAR2_206710 or CPAR2_107420 or CPAR2_803730 or CPAR2_403790 or CPAR2_802670

43. 1.0 UDP-N-acetyl-D-galactosamine (extr) + 1.0 Thiamin monophosphate (cyto) <=> 1.0 Thiamin monophosphate (extr) + 1.0 UDP-N-acetyl-D-galactosamine (cyto)
   C00203_UDP-N-acetyl-D-galactosamine [extracellular] + C01081_Thiamin monophosphate [cytoplasmic] <=> C00203_UDP-N-acetyl-D-galactosamine [cytoplasmic] + C01081_Thiamin monophosphate [extracellular]
   Genes: CPAR2_103870 or CPAR2_103870

44. 1.0 Thiamin monophosphate (cyto) + 1.0 dUDP (extr) <=> 1.0 Thiamin monophosphate (extr) + 1.0 dUDP (cyto)
   C01081_Thiamin monophosphate [cytoplasmic] + C01346_dUDP [extracellular] <=> C01081_Thiamin monophosphate [extracellular] + C01346_dUDP [cytoplasmic]
   Genes: CPAR2_103870 or CPAR2_103870

45. 1.0 dCMP (extr) + 1.0 Thiamin monophosphate (cyto) <=> 1.0 Thiamin monophosphate (extr) + 1.0 dCMP (cyto)
   C00239_dCMP [extracellular] + C01081_Thiamin monophosphate [cytoplasmic] <=> C00239_dCMP [cytoplasmic] + C01081_Thiamin monophosphate [extracellular]
   Genes: CPAR2_103870 or CPAR2_103870

46. 1.0 Thiamin monophosphate (cyto) + 1.0 dTDP-3,4-dioxo-2,6-dideoxy-D-glucose (extr) <=> 1.0 Thiamin monophosphate (extr) + 1.0 dTDP-3,4-dioxo-2,6-dideoxy-D-glucose (cyto)
   C06620_dTDP-3,4-dioxo-2,6-dideoxy-D-glucose [extracellular] + C01081_Thiamin monophosphate [cytoplasmic] <=> C06620_dTDP-3,4-dioxo-2,6-dideoxy-D-glucose [cytoplasmic] + C01081_Thiamin monophosphate [extracellular]
   Genes: CPAR2_103870 or CPAR2_103870

47. 1.0 Thiamin monophosphate (cyto) + 1.0 dTDP-glucose (extr) <=> 1.0 Thiamin monophosphate (extr) + 1.0 dTDP-glucose (cyto)
   C01081_Thiamin monophosphate [cytoplasmic] + C00842_dTDP-glucose [extracellular] <=> C01081_Thiamin monophosphate [extracellular] + C00842_dTDP-glucose [cytoplasmic]
   Genes: CPAR2_103870 or CPAR2_103870

48. 1.0 Thiamin monophosphate (cyto) + 1.0 dUTP (extr) <=> 1.0 Thiamin monophosphate (extr) + 1.0 dUTP (cyto)
   C01081_Thiamin monophosphate [cytoplasmic] + C00460_dUTP [extracellular] <=> C01081_Thiamin monophosphate [extracellular] + C00460_dUTP [cytoplasmic]
   Genes: CPAR2_103870 or CPAR2_103870

49. 1.0 Thymidine (extr) + 1.0 Thiamin monophosphate (cyto) <=> 1.0 Thiamin monophosphate (extr) + 1.0 Thymidine (cyto)
   C00214_Thymidine [extracellular] + C01081_Thiamin monophosphate [cytoplasmic] <=> C01081_Thiamin monophosphate [extracellular] + C00214_Thymidine [cytoplasmic]
   Genes: CPAR2_103870 or CPAR2_103870

50. 1.0 dCDP (extr) + 1.0 Thiamin monophosphate (cyto) <=> 1.0 Thiamin monophosphate (extr) + 1.0 dCDP (cyto)
   C01081_Thiamin monophosphate [cytoplasmic] + C00705_dCDP [extracellular] <=> C01081_Thiamin monophosphate [extracellular] + C00705_dCDP [cytoplasmic]
   Genes: CPAR2_103870 or CPAR2_103870

51. 1.0 Thiamin monophosphate (cyto) + 1.0 dTMP (extr) <=> 1.0 Thiamin monophosphate (extr) + 1.0 dTMP (cyto)
   C00364_dTMP [extracellular] + C01081_Thiamin monophosphate [cytoplasmic] <=> C00364_dTMP [cytoplasmic] + C01081_Thiamin monophosphate [extracellular]
   Genes: CPAR2_103870 or CPAR2_103870

52. 1.0 Thiamin monophosphate (cyto) + 1.0 CDP-ethanolamine (extr) <=> 1.0 Thiamin monophosphate (extr) + 1.0 CDP-ethanolamine (cyto)
   C00570_CDP-ethanolamine [extracellular] + C01081_Thiamin monophosphate [cytoplasmic] <=> C00570_CDP-ethanolamine [cytoplasmic] + C01081_Thiamin monophosphate [extracellular]
   Genes: CPAR2_103870 or CPAR2_103870

53. 1.0 Uridine (extr) + 1.0 Thiamin monophosphate (cyto) <=> 1.0 Thiamin monophosphate (extr) + 1.0 Uridine (cyto)
   C00299_Uridine [extracellular] + C01081_Thiamin monophosphate [cytoplasmic] <=> C00299_Uridine [cytoplasmic] + C01081_Thiamin monophosphate [extracellular]
   Genes: CPAR2_103870 or CPAR2_103870

54. 1.0 Thiamin monophosphate (cyto) + 1.0 UDP-alpha-D-galactose (extr) <=> 1.0 Thiamin monophosphate (extr) + 1.0 UDP-alpha-D-galactose (cyto)
   C00052_UDP-alpha-D-galactose [extracellular] + C01081_Thiamin monophosphate [cytoplasmic] <=> C00052_UDP-alpha-D-galactose [cytoplasmic] + C01081_Thiamin monophosphate [extracellular]
   Genes: CPAR2_103870 or CPAR2_103870

55. 1.0 UDP-alpha-D-galactose (cyto) + 1.0 H+ (extr) <=> 1.0 H+ (cyto) + 1.0 UDP-alpha-D-galactose (extr)
   C00052_UDP-alpha-D-galactose [cytoplasmic] + C00080_H+ [extracellular] <=> C00052_UDP-alpha-D-galactose [extracellular] + C00080_H+ [cytoplasmic]
   Genes: CPAR2_808770

56. 1.0 Orthophosphate (extr) + 1.0 H+ (extr) <=> 1.0 H+ (cyto) + 1.0 Orthophosphate (cyto)
   C00009_Orthophosphate [extracellular] + C00080_H+ [extracellular] <=> C00009_Orthophosphate [cytoplasmic] + C00080_H+ [cytoplasmic]
   Genes: CPAR2_208160 or CPAR2_208190

57. 1.0 Orthophosphate (extr) + 1.0 alpha-Hydroxy fatty acid (cyto) <=> 1.0 Orthophosphate (cyto) + 1.0 alpha-Hydroxy fatty acid (extr)
   C05102_alpha-Hydroxy fatty acid [cytoplasmic] + C00009_Orthophosphate [extracellular] <=> C05102_alpha-Hydroxy fatty acid [extracellular] + C00009_Orthophosphate [cytoplasmic]
   Genes: CPAR2_805030 or CPAR2_406100

58. 1.0 12-OPDA (cyto) + 1.0 Orthophosphate (extr) <=> 1.0 Orthophosphate (cyto) + 1.0 12-OPDA (extr)
   C01226_12-OPDA [cytoplasmic] + C00009_Orthophosphate [extracellular] <=> C01226_12-OPDA [extracellular] + C00009_Orthophosphate [cytoplasmic]
   Genes: CPAR2_805030 or CPAR2_406100

59. 1.0 (9Z)-Hexadecenoic acid (cyto) + 1.0 Orthophosphate (extr) <=> 1.0 (9Z)-Hexadecenoic acid (extr) + 1.0 Orthophosphate (cyto)
   C08362_(9Z)-Hexadecenoic acid [cytoplasmic] + C00009_Orthophosphate [extracellular] <=> C08362_(9Z)-Hexadecenoic acid [extracellular] + C00009_Orthophosphate [cytoplasmic]
   Genes: CPAR2_805030 or CPAR2_406100

60. 1.0 Orthophosphate (extr) + 1.0 Octanoic acid (cyto) <=> 1.0 Orthophosphate (cyto) + 1.0 Octanoic acid (extr)
   C00009_Orthophosphate [extracellular] + C06423_Octanoic acid [cytoplasmic] <=> C06423_Octanoic acid [extracellular] + C00009_Orthophosphate [cytoplasmic]
   Genes: CPAR2_805030 or CPAR2_406100

61. 1.0 Orthophosphate (cyto) + 1.0 H+ (extr) <=> 1.0 H+ (cyto) + 1.0 Orthophosphate (extr)
   C00009_Orthophosphate [cytoplasmic] + C00080_H+ [extracellular] <=> C00009_Orthophosphate [extracellular] + C00080_H+ [cytoplasmic]
   Genes: CPAR2_806120

62. 1.0 Orthophosphate (extr) + 1.0 Phosphatidylglycerol (cyto) <=> 1.0 Orthophosphate (cyto) + 1.0 Phosphatidylglycerol (extr)
   C00344_Phosphatidylglycerol [cytoplasmic] + C00009_Orthophosphate [extracellular] <=> C00344_Phosphatidylglycerol [extracellular] + C00009_Orthophosphate [cytoplasmic]
   Genes: CPAR2_805030 or CPAR2_406100

63. 1.0 (9Z)-Octadecenoic acid (cyto) + 1.0 Orthophosphate (extr) <=> 1.0 Orthophosphate (cyto) + 1.0 (9Z)-Octadecenoic acid (extr)
   C00009_Orthophosphate [extracellular] + C00712_(9Z)-Octadecenoic acid [cytoplasmic] <=> C00009_Orthophosphate [cytoplasmic] + C00712_(9Z)-Octadecenoic acid [extracellular]
   Genes: CPAR2_805030 or CPAR2_406100

64. 1.0 Orthophosphate (extr) <=> 1.0 Orthophosphate (cyto)
   C00009_Orthophosphate [extracellular] <=> C00009_Orthophosphate [cytoplasmic]
   Genes: CPAR2_803810 or CPAR2_803810 or CPAR2_205670 or CPAR2_602600 or CPAR2_700380 or CPAR2_301150 or CPAR2_805710 or CPAR2_106940 or CPAR2_702380 or CPAR2_103750 or CPAR2_107160 or CPAR2_302390 or CPAR2_213780 or CPAR2_105050

65. 1.0 (9Z,15Z)-(13S)-12,13-Epoxyoctadeca-9,11,15-trienoic acid (cyto) + 1.0 Orthophosphate (extr) <=> 1.0 Orthophosphate (cyto) + 1.0 (9Z,15Z)-(13S)-12,13-Epoxyoctadeca-9,11,15-trienoic acid (extr)
   C04672_(9Z,15Z)-(13S)-12,13-Epoxyoctadeca-9,11,15-trienoic acid [cytoplasmic] + C00009_Orthophosphate [extracellular] <=> C04672_(9Z,15Z)-(13S)-12,13-Epoxyoctadeca-9,11,15-trienoic acid [extracellular] + C00009_Orthophosphate [cytoplasmic]
   Genes: CPAR2_805030 or CPAR2_406100

66. 1.0 Propionyladenylate (cyto) + 1.0 Orthophosphate (extr) <=> 1.0 Propionyladenylate (extr) + 1.0 Orthophosphate (cyto)
   C05983_Propionyladenylate [cytoplasmic] + C00009_Orthophosphate [extracellular] <=> C05983_Propionyladenylate [extracellular] + C00009_Orthophosphate [cytoplasmic]
   Genes: CPAR2_805030 or CPAR2_406100

67. 1.0 8-[(1R,2R)-3-Oxo-2-{(Z)-pent-2-enyl}cyclopentyl]octanoate (cyto) + 1.0 Orthophosphate (extr) <=> 1.0 8-[(1R,2R)-3-Oxo-2-{(Z)-pent-2-enyl}cyclopentyl]octanoate (extr) + 1.0 Orthophosphate (cyto)
   C00009_Orthophosphate [extracellular] + C04780_8-[(1R,2R)-3-Oxo-2-{(Z)-pent-2-enyl}cyclopentyl]octanoate [cytoplasmic] <=> C00009_Orthophosphate [cytoplasmic] + C04780_8-[(1R,2R)-3-Oxo-2-{(Z)-pent-2-enyl}cyclopentyl]octanoate [extracellular]
   Genes: CPAR2_805030 or CPAR2_406100

68. 1.0 Farnesoic acid (cyto) + 1.0 Orthophosphate (extr) <=> 1.0 Farnesoic acid (extr) + 1.0 Orthophosphate (cyto)
   C00009_Orthophosphate [extracellular] + C16502_Farnesoic acid [cytoplasmic] <=> C00009_Orthophosphate [cytoplasmic] + C16502_Farnesoic acid [extracellular]
   Genes: CPAR2_805030 or CPAR2_406100

69. 1.0 (S)-Malate (extr) + 1.0 Orthophosphate (cyto) <=> 1.0 (S)-Malate (cyto) + 1.0 Orthophosphate (extr)
   C00009_Orthophosphate [cytoplasmic] + C00149_(S)-Malate [extracellular] <=> C00009_Orthophosphate [extracellular] + C00149_(S)-Malate [cytoplasmic]
   Genes: CPAR2_600780

70. 1.0 15(S)-HPETE (cyto) + 1.0 Orthophosphate (extr) <=> 1.0 15(S)-HPETE (extr) + 1.0 Orthophosphate (cyto)
   C00009_Orthophosphate [extracellular] + C05966_15(S)-HPETE [cytoplasmic] <=> C05966_15(S)-HPETE [extracellular] + C00009_Orthophosphate [cytoplasmic]
   Genes: CPAR2_805030 or CPAR2_406100

71. Pi (Mito) + Succinate (Cyto) <=> Pi (Cyto) + Malate (Mito)
   C00042_Succinate [mitochondria] + C00009_Orthophosphate [cytoplasmic] <=> C00042_Succinate [cytoplasmic] + C00009_Orthophosphate [mitochondria]

72. Pi (Cyto) + Malate (Mito) <=> Pi (Mito) + Malate (Cyto)
   C00149_(S)-Malate [mitochondria] + C00009_Orthophosphate [cytoplasmic] <=> C00009_Orthophosphate [mitochondria] + C00149_(S)-Malate [cytoplasmic]

73. 1.0 (S)-Malate (extr) + 1.0 Sulfate (cyto) <=> 1.0 Sulfate (extr) + 1.0 (S)-Malate (cyto)
   C00059_Sulfate [cytoplasmic] + C00149_(S)-Malate [extracellular] <=> C00059_Sulfate [extracellular] + C00149_(S)-Malate [cytoplasmic]
   Genes: CPAR2_600780

74. 1.0 3'-Phosphoadenylyl sulfate (extr) + 1.0 Sulfate (cyto) <=> 1.0 Sulfate (extr) + 1.0 3'-Phosphoadenylyl sulfate (cyto)
   C00059_Sulfate [cytoplasmic] + C00053_3'-Phosphoadenylyl sulfate [extracellular] <=> C00059_Sulfate [extracellular] + C00053_3'-Phosphoadenylyl sulfate [cytoplasmic]
   Genes: CPAR2_211030

75. 1.0 Orthophosphate (cyto) + 1.0 3'-Phosphoadenylyl sulfate (extr) <=> 1.0 3'-Phosphoadenylyl sulfate (cyto) + 1.0 Orthophosphate (extr)
   C00009_Orthophosphate [cytoplasmic] + C00053_3'-Phosphoadenylyl sulfate [extracellular] <=> C00009_Orthophosphate [extracellular] + C00053_3'-Phosphoadenylyl sulfate [cytoplasmic]
   Genes: CPAR2_211030

76. 1.0 Linoleate (cyto) + 1.0 Orthophosphate (extr) <=> 1.0 Linoleate (extr) + 1.0 Orthophosphate (cyto)
   C01595_Linoleate [cytoplasmic] + C00009_Orthophosphate [extracellular] <=> C01595_Linoleate [extracellular] + C00009_Orthophosphate [cytoplasmic]
   Genes: CPAR2_805030 or CPAR2_406100

77. 1.0 Long-chain fatty acid (cyto) + 1.0 Orthophosphate (extr) <=> 1.0 Long-chain fatty acid (extr) + 1.0 Orthophosphate (cyto)
   C00638_Long-chain fatty acid [cytoplasmic] + C00009_Orthophosphate [extracellular] <=> C00638_Long-chain fatty acid [extracellular] + C00009_Orthophosphate [cytoplasmic]
   Genes: CPAR2_805030 or CPAR2_406100

78. 1.0 Orthophosphate (extr) + 1.0 Sulfate (cyto) <=> 1.0 Sulfate (extr) + 1.0 Orthophosphate (cyto)
   C00059_Sulfate [cytoplasmic] + C00009_Orthophosphate [extracellular] <=> C00059_Sulfate [extracellular] + C00009_Orthophosphate [cytoplasmic]
   Genes: CPAR2_600780

79. 1.0 Orthophosphate (extr) + 1.0 Phosphatidylglycerol (cyto) <=> 1.0 Orthophosphate (cyto) + 1.0 Phosphatidylglycerol (extr)
   C00344_Phosphatidylglycerol [cytoplasmic] + C00009_Orthophosphate [extracellular] <=> C00344_Phosphatidylglycerol [extracellular] + C00009_Orthophosphate [cytoplasmic]
   Genes: CPAR2_805030 or CPAR2_406100

80. 1.0 Arachidonate (cyto) + 1.0 Orthophosphate (extr) <=> 1.0 Arachidonate (extr) + 1.0 Orthophosphate (cyto)
   C00219_Arachidonate [cytoplasmic] + C00009_Orthophosphate [extracellular] <=> C00219_Arachidonate [extracellular] + C00009_Orthophosphate [cytoplasmic]
   Genes: CPAR2_805030 or CPAR2_406100

81. 1.0 5(S)-HPETE (cyto) + 1.0 Orthophosphate (extr) <=> 1.0 Orthophosphate (cyto) + 1.0 5(S)-HPETE (extr)
   C00009_Orthophosphate [extracellular] + C05356_5(S)-HPETE [cytoplasmic] <=> C00009_Orthophosphate [cytoplasmic] + C05356_5(S)-HPETE [extracellular]
   Genes: CPAR2_805030 or CPAR2_406100

82. 1.0 Dodecanoic acid (cyto) + 1.0 Orthophosphate (extr) <=> 1.0 Orthophosphate (cyto) + 1.0 Dodecanoic acid (extr)
   C02679_Dodecanoic acid [cytoplasmic] + C00009_Orthophosphate [extracellular] <=> C02679_Dodecanoic acid [extracellular] + C00009_Orthophosphate [cytoplasmic]
   Genes: CPAR2_805030 or CPAR2_406100

83. 1.0 Octadecanoic acid (cyto) + 1.0 Orthophosphate (extr) <=> 1.0 Orthophosphate (cyto) + 1.0 Octadecanoic acid (extr)
   C00009_Orthophosphate [extracellular] + C01530_Octadecanoic acid [cytoplasmic] <=> C00009_Orthophosphate [cytoplasmic] + C01530_Octadecanoic acid [extracellular]
   Genes: CPAR2_805030 or CPAR2_406100

84. 1.0 Succinate (cyto) + 1.0 Orthophosphate (extr) <=> 1.0 Succinate (extr) + 1.0 Orthophosphate (cyto)
   C00042_Succinate [cytoplasmic] + C00009_Orthophosphate [extracellular] <=> C00042_Succinate [extracellular] + C00009_Orthophosphate [cytoplasmic]
   Genes: CPAR2_600780

85. 1.0 6-Hydroxyhexanoic acid (cyto) + 1.0 Orthophosphate (extr) <=> 1.0 6-Hydroxyhexanoic acid (extr) + 1.0 Orthophosphate (cyto)
   C06103_6-Hydroxyhexanoic acid [cytoplasmic] + C00009_Orthophosphate [extracellular] <=> C06103_6-Hydroxyhexanoic acid [extracellular] + C00009_Orthophosphate [cytoplasmic]
   Genes: CPAR2_805030 or CPAR2_406100

86. 1.0 (9Z,12Z,15Z)-Octadecatrienoic acid (cyto) + 1.0 Orthophosphate (extr) <=> 1.0 Orthophosphate (cyto) + 1.0 (9Z,12Z,15Z)-Octadecatrienoic acid (extr)
   C06427_(9Z,12Z,15Z)-Octadecatrienoic acid [cytoplasmic] + C00009_Orthophosphate [extracellular] <=> C06427_(9Z,12Z,15Z)-Octadecatrienoic acid [extracellular] + C00009_Orthophosphate [cytoplasmic]
   Genes: CPAR2_805030 or CPAR2_406100

87. 1.0 Orthophosphate (Cyto) + 1.0 H+ (Cyto) => 1.0 H+ (Mito) + 1.0 Orthophosphate (Mito)
   C00009_Orthophosphate [cytoplasmic] + C00080_H+ [cytoplasmic] => C00080_H+ [mitochondria] + C00009_Orthophosphate [mitochondria]
   Genes: CPAR2_107280 or CPAR2_108190

88. Oxaloacetate (Cyto) + H+ (Cyto) <=> Oxaloacetate (Mito) + H+ (Mito)
   C00036_Oxaloacetate [cytoplasmic] + C00080_H+ [cytoplasmic] <=> C00080_H+ [mitochondria] + C00036_Oxaloacetate [mitochondria]

89. Oxaloacetate (Mito) + Malate (Cyto) <=> Oxaloacetate (Cyto) + Malate (Mito)
   C00036_Oxaloacetate [mitochondria] + C00149_(S)-Malate [cytoplasmic] <=> C00149_(S)-Malate [mitochondria] + C00036_Oxaloacetate [cytoplasmic]

90. 1.0 Oxaloacetate (extr) + 1.0 Thiosulfate (cyto) <=> 1.0 Oxaloacetate (cyto) + 1.0 Thiosulfate (extr)
   C00036_Oxaloacetate [extracellular] + C00320_Thiosulfate [cytoplasmic] <=> C00036_Oxaloacetate [cytoplasmic] + C00320_Thiosulfate [extracellular]
   Genes: CPAR2_404450 or CPAR2_404450 or CPAR2_404450